# Lysine degradation - Streptococcus agalactiae SA20
KEGG pathway sags00310
Organism: Streptococcus agalactiae SA20 (Prokaryotes > Bacteria > Bacilli > Streptococcus)
The steps and any description are KEGG's general ones. This genome's genes are matched to them by orthology.
Class: Metabolism > Amino acid metabolism

[Reactions]
* Acetoacetyl-CoA => Acetyl-CoA. 2 Acetyl-CoA <=> CoA + Acetoacetyl-CoA (R00238, EC 2.3.1.9). Catalysed by acetyl-CoA C-acetyltransferase: atoB (SaSA20_0453).
* Enzyme N6-(dihydrolipoyl)lysine => Enzyme N6-(lipoyl)lysine. Enzyme N6-(dihydrolipoyl)lysine + NAD+ <=> Enzyme N6-(lipoyl)lysine + NADH + H+ (R07618, EC 1.8.1.4). Catalysed by dihydrolipoyl dehydrogenase: SaSA20_0756.
